One subsystem of Path2Models BMID000000142458, a genome-scale metabolic model of Propionibacterium acnes ATCC 11828: 8 reactions and 4 genes.
The model assigns no subsystems; reactions are grouped by the KEGG pathway of their KEGG reaction, so a group may be only a fragment of its pathway. Arrows are two-way because the pipeline did not curate directions.

reaction | equation | compartment | EC | gene rule | PMID
5,10-Methylenetetrahydrofolate:glycine hydroxymethyltransferase | (6R)-5,10-methylenetetrahydrofolate + H2O + glycine <-> L-serine + (6S)-5,6,7,8-tetrahydrofolate | intracellular | 2.1.2.1 | TIIST44_06560 or TIIST44_10720 | -
RXN-5341.c | H2O + linamarin <-> beta-D-glucose + 2-hydroxy-2-methylpropanenitrile | intracellular | 3.2.1.21 | TIIST44_09675 | -
RXN-9674.c | beta-D-glucose + (2R)-2-hydroxy-2-methylbutanenitrile <-> lotaustralin + H2O | intracellular | 3.2.1.21 | TIIST44_09675 | -
RXN-9588.c | H2O + dhurrin <-> beta-D-glucose + (S)-4-hydroxymandelonitrile | intracellular | 3.2.1.-, 3.2.1.21 | TIIST44_09675 | -
amygdalin beta-glucosidase | H2O + (R)-amygdalin <-> (R)-prunasin + D-glucopyranose | intracellular | 3.2.1.117, 3.2.1.21 | TIIST44_09675 | -
(R)-Prunasin beta-D-glucohydrolase | H2O + (R)-prunasin <-> mandelonitrile + D-glucopyranose | intracellular | 3.2.1.118, 3.2.1.21 | TIIST44_09675 | -
L-Asparagine amidohydrolase | NH4(+) + L-aspartate(1-) <-> L-asparagine zwitterion + H2O | intracellular | 3.5.1.1, 3.5.1.38, 3.5.5.4 | TIIST44_06550 | -
L-aspartate:ammonia ligase (AMP-forming) | H(+) + diphosphate(3-) + AMP + L-asparagine zwitterion <-> NH4(+) + ATP + L-aspartate(1-) | intracellular | 6.3.1.1, 6.3.5.4 | TIIST44_06550 | -

Genes: TIIST44_06550, TIIST44_06560, TIIST44_10720, TIIST44_09675

Subsystem: Cyanoamino acid metabolism